Cardiolipin Biosynthesis CL(20:4(5Z,8Z,11Z,14Z)/16:0/22:5(4Z,7Z,10Z,13Z,16Z)/16:0) (SMP0095057, PW096078)

Organism: Rattus norvegicus
Category: Metabolic

Description:
Cardiolipin (CL) is an important component of the inner mitochondrial membrane where it constitutes about 20% of the total lipid composition. It is essential for the optimal function of numerous enzymes that are involved in mitochondrial energy metabolism (Wikipedia). Cardiolipin biosynthesis occurs mainly in the mitochondria, but there also exists an alternative synthesis route for CDP-diacylglycerol that takes place in the endoplasmic reticulum. This second route may supplement this pathway. All membrane-localized enzymes are coloured dark green in the image. First, dihydroxyacetone phosphate (or glycerone phosphate) from glycolysis is used by the cytosolic enzyme glycerol-3-phosphate dehydrogenase [NAD(+)] to synthesize sn-glycerol 3-phosphate. Second, the mitochondrial outer membrane enzyme glycerol-3-phosphate acyltransferase esterifies an acyl-group to the sn-1 position of sn-glycerol 3-phosphate to form 1-acyl-sn-glycerol 3-phosphate (lysophosphatidic acid or LPA). Third, the enzyme 1-acyl-sn-glycerol-3-phosphate acyltransferase converts LPA into phosphatidic acid (PA or 1,2-diacyl-sn-glycerol 3-phosphate) by esterifying an acyl-group to the sn-2 position of the glycerol backbone. PA is then transferred to the inner mitochondrial membrane to continue cardiolipin synthesis. Fourth, magnesium-dependent phosphatidate cytidylyltransferase catalyzes the conversion of PA into CDP-diacylglycerol. Fifth, CDP-diacylglycerol--glycerol-3-phosphate 3-phosphatidyltransferase synthesizes phosphatidylglycerophosphate (PGP). Sixth, phosphatidylglycerophosphatase and protein-tyrosine phosphatase dephosphorylates PGP to form phosphatidylglycerol (PG). Last, cardiolipin synthase catalyzes the synthesis of cardiolipin by transferring a phosphatidyl group from a second CDP-diacylglycerol to PG. It requires a divalent metal cation cofactor.

Proteins:
Phosphatidate cytidylyltransferase (Cds2, G3V8W2); Phosphatidylglycerophosphatase and protein-tyrosine phosphatase 1 (Ptpmt1, G3V7B6); CDP-diacylglycerol--glycerol-3-phosphate 3-phosphatidyltransferase (Pgs1, D4A5W8); Cardiolipin synthase (CMP-forming) (Crls1, Q5U2V5); Glycerol-3-phosphate dehydrogenase [NAD(+)] (Gpd1l, D3ZAP9); Glycerol-3-phosphate acyltransferase 2, mitochondrial (Gpat2, D3ZI76); 1-acylglycerol-3-phosphate O-acyltransferase 1

Metabolites:
Arachidonyl-CoA; CDP-DG(20:4(5Z,8Z,11Z,14Z)/16:0); CDP-DG(22:5(4Z,7Z,10Z,13Z,16Z)/16:0); CL(20:4(5Z,8Z,11Z,14Z)/16:0/22:5(4Z,7Z,10Z,13Z,16Z)/16:0); Coenzyme A; Cytidine monophosphate; Cytidine triphosphate; Dihydroxyacetone phosphate; Glycerol 3-phosphate; Hydrogen Ion; LPA(20:4(5Z,8Z,11Z,14Z)/0:0); NAD; NADH; PA(20:4(5Z,8Z,11Z,14Z)/16:0); PG(20:4(5Z,8Z,11Z,14Z)/16:0); PGP(20:4(5Z,8Z,11Z,14Z)/16:0); Palmityl-CoA; Phosphate; Pyrophosphate; Water

Reactions and transport:
1. NADH + Dihydroxyacetone phosphate + Hydrogen Ion => NAD + Glycerol 3-phosphate; catalyst: Glycerol-3-phosphate dehydrogenase [NAD(+)], cytoplasmic (Gpd1l)
2. Arachidonyl-CoA + Glycerol 3-phosphate => Coenzyme A + LPA(20:4(5Z,8Z,11Z,14Z)/0:0); catalyst: Glycerol-3-phosphate acyltransferase 2, mitochondrial (Gpat2)
3. LPA(20:4(5Z,8Z,11Z,14Z)/0:0) + Palmityl-CoA => Coenzyme A + PA(20:4(5Z,8Z,11Z,14Z)/16:0); catalyst: 1-acylglycerol-3-phosphate O-acyltransferase 1
4. Transport: PA(20:4(5Z,8Z,11Z,14Z)/16:0) [Mitochondrial Outer Membrane] => PA(20:4(5Z,8Z,11Z,14Z)/16:0) [Mitochondrial Inner Membrane]
5. Cytidine triphosphate + PA(20:4(5Z,8Z,11Z,14Z)/16:0) => Pyrophosphate + CDP-DG(20:4(5Z,8Z,11Z,14Z)/16:0); catalyst: Phosphatidate cytidylyltransferase (Cds2); EC 2.7.7.41
6. Glycerol 3-phosphate + CDP-DG(20:4(5Z,8Z,11Z,14Z)/16:0) => Cytidine monophosphate + PGP(20:4(5Z,8Z,11Z,14Z)/16:0); catalyst: CDP-diacylglycerol--glycerol-3-phosphate 3-phosphatidyltransferase (Pgs1); EC 2.7.8.5
7. Water + PGP(20:4(5Z,8Z,11Z,14Z)/16:0) => PG(20:4(5Z,8Z,11Z,14Z)/16:0) + Phosphate; catalyst: Phosphatidylglycerophosphatase and protein-tyrosine phosphatase 1 (Ptpmt1)
8. PG(20:4(5Z,8Z,11Z,14Z)/16:0) + CDP-DG(22:5(4Z,7Z,10Z,13Z,16Z)/16:0) => Cytidine monophosphate + CL(20:4(5Z,8Z,11Z,14Z)/16:0/22:5(4Z,7Z,10Z,13Z,16Z)/16:0); catalyst: Cardiolipin synthase (CMP-forming) (Crls1)

Linked pathways:
Glycolysis via Dihydroxyacetone phosphate